# Pinene, camphor and geraniol degradation - Bibersteinia trehalosi USDA-ARS-USMARC-190
KEGG pathway btra00907
Organism: Bibersteinia trehalosi USDA-ARS-USMARC-190 (Prokaryotes > Bacteria > other Gammaproteobacteria > Bibersteinia)
The steps and any description are KEGG's general ones. This genome's genes are matched to them by orthology.
Class: Metabolism > Metabolism of terpenoids and polyketides

[Reactions]
  7-Methyl-3-oxo-6-octenoyl-CoA => 5-Methylhex-4-enoyl-CoA. 7-Methyl-3-oxo-6-octenoyl-CoA + CoA <=> 5-Methylhex-4-enoyl-CoA + Acetyl-CoA (R08091, EC 2.3.1.16). Catalysed by acetyl-CoA acyltransferase: F544_9930.
  (2E)-5-Methylhexa-2,4-dienoyl-CoA => 3-Hydroxy-5-methylhex-4-enoyl-CoA. (2E)-5-Methylhexa-2,4-dienoyl-CoA + H2O <=> 3-Hydroxy-5-methylhex-4-enoyl-CoA (R08093, EC 4.2.1.17). Catalysed by 3-hydroxyacyl-CoA dehydrogenase / enoyl-CoA hydratase / 3-hydroxybutyryl-CoA epimerase: F544_9940.
  3-Hydroxy-5-methylhex-4-enoyl-CoA => 5-Methyl-3-oxo-4-hexenoyl-CoA. 3-Hydroxy-5-methylhex-4-enoyl-CoA + NAD+ <=> 5-Methyl-3-oxo-4-hexenoyl-CoA + NADH + H+ (R08094, EC 1.1.1.35). Catalysed by 3-hydroxyacyl-CoA dehydrogenase / enoyl-CoA hydratase / 3-hydroxybutyryl-CoA epimerase: F544_9940.
  5-Methyl-3-oxo-4-hexenoyl-CoA => 3-Methylcrotonyl-CoA. 5-Methyl-3-oxo-4-hexenoyl-CoA + CoA <=> 3-Methylcrotonyl-CoA + Acetyl-CoA (R08095, EC 2.3.1.16). Catalysed by acetyl-CoA acyltransferase: F544_9930.
  cis-2-Methyl-5-isopropylhexa-2,5-dienoyl-CoA => 3-Hydroxy-2,6-dimethyl-5-methylene-heptanoyl-CoA. cis-2-Methyl-5-isopropylhexa-2,5-dienoyl-CoA + H2O <=> 3-Hydroxy-2,6-dimethyl-5-methylene-heptanoyl-CoA (R06411, EC 4.2.1.17). Catalysed by 3-hydroxyacyl-CoA dehydrogenase / enoyl-CoA hydratase / 3-hydroxybutyryl-CoA epimerase: F544_9940.
  trans-2-Methyl-5-isopropylhexa-2,5-dienoyl-CoA => 3-Hydroxy-2,6-dimethyl-5-methylene-heptanoyl-CoA. trans-2-Methyl-5-isopropylhexa-2,5-dienoyl-CoA + H2O <=> 3-Hydroxy-2,6-dimethyl-5-methylene-heptanoyl-CoA (R06412, EC 4.2.1.17). Catalysed by 3-hydroxyacyl-CoA dehydrogenase / enoyl-CoA hydratase / 3-hydroxybutyryl-CoA epimerase: F544_9940.
